One subsystem of Path2Models BMID000000141417, a genome-scale metabolic model of Chlorobium chlorochromatii (strain CaD3): 5 reactions and 9 genes.
The model assigns no subsystems; reactions are grouped by the KEGG pathway of their KEGG reaction, so a group may be only a fragment of its pathway. Arrows are two-way because the pipeline did not curate directions.

- H2O + citraconate(2-) <=> D-erythro-3-methylmalate(2-) in the intracellular. R03898 (EC 4.2.1.35), encoded by Cag_1899 or Cag_1900.
- NADH(2-) + CO(2) + 2-oxobutanoate <=> D-erythro-3-methylmalate(2-) + NAD(+) in the intracellular. (2R,3S)-3-methylmalate:NAD+ oxidoreductase (EC 1.1.1.85, 1.1.1.n5), encoded by Cag_1901.
- H2O + citraconate(2-) <=> D-citramalate(2-) in the intracellular. (R)-2-Methylmalate hydro-lyase (EC 4.2.1.35), encoded by Cag_1899 or Cag_1900.
- H(+) + 2 pyruvate <=> CO(2) + 2-acetyllactate in the intracellular. pyruvate:pyruvate acetaldehydetransferase (decarboxylating) (EC 2.2.1.6, 4.1.3.18), encoded by Cag_1903 or Cag_1905 or MetaCyc_GHBW_1918_MONOMER or MetaCyc_GHBW_1920_MONOMER.
- CoA + itaconate(2-) + ATP <=> itaconyl-CoA(5-) + ADP + phosphate in the intracellular. Itaconate:CoA ligase (ADP-forming) (EC 6.2.1.5), encoded by Cag_0338 or Cag_0466.

Subsystem: C5-Branched dibasic acid metabolism